Ribosome - Acinetobacter baumannii AbH12O-A2
KEGG pathway abk03010
Organism: Acinetobacter baumannii AbH12O-A2 (Prokaryotes > Bacteria > other Gammaproteobacteria > Acinetobacter)
Genes are placed on KEGG's reference pathway by orthology. The organism may not use every step.
Class: Genetic Information Processing > Translation

Genes
* rpsA (LX00_08040): 30S ribosomal protein S1 [K02945]
* LX00_12560: 30S ribosomal protein S2 [K02967]
* LX00_16515: 30S ribosomal protein S3 [K02982]
* LX00_16425: 30S ribosomal protein S4 [K02986]
* LX00_16460: 30S ribosomal protein S5 [K02988]
* LX00_11730: 30S ribosomal protein S6 [K02990]
* LX00_04325: 30S ribosomal protein S7 [K02992]
* LX00_16475: 30S ribosomal protein S8 [K02994]
* LX00_16105: 30S ribosomal protein S9 [K02996]
* rpsJ (LX00_16550): 30S ribosomal protein S10 [K02946]
* LX00_16430: 30S ribosomal protein S11 [K02948]
* LX00_04320: 30S ribosomal protein S12 [K02950]
* LX00_16435: 30S ribosomal protein S13 [K02952]
* LX00_16480: 30S ribosomal protein S14 [K02954]
* LX00_01890: 30S ribosomal protein S15 [K02956]
* LX00_16985: 30S ribosomal protein S16 [K02959]
* LX00_16500: 30S ribosomal protein S17 [K02961]
* rpsR (LX00_11735): 30S ribosomal protein S18 [K02963]
* LX00_16525: 30S ribosomal protein S19 [K02965]
* LX00_08170: 30S ribosomal protein S20 [K02968]
* rpsU (LX00_12165): 30S ribosomal protein S21 [K02970]
* LX00_01510: 50S ribosomal protein L1 [K02863]
* LX00_16530: 50S ribosomal protein L2 [K02886]
* LX00_16545: 50S ribosomal protein L3 [K02906]
* rplD (LX00_16540): 50S ribosomal protein L4 [K02926]
* LX00_16485: 50S ribosomal protein L5 [K02931]
* LX00_16470: 50S ribosomal protein L6 [K02933]
* rplL (LX00_01520): 50S ribosomal protein L7/L12 [K02935]
* rplI (LX00_11740): 50S ribosomal protein L9 [K02939]
* rplJ (LX00_01515): 50S ribosomal protein L10 [K02864]
* LX00_01505: 50S ribosomal protein L11 [K02867]
* LX00_16100: 50S ribosomal protein L13 [K02871]
* LX00_16495: 50S ribosomal protein L14 [K02874]
* LX00_16450: 50S ribosomal protein L15 [K02876]
* LX00_16510: 50S ribosomal protein L16 [K02878]
* LX00_16415: 50S ribosomal protein L17 [K02879]
* LX00_16465: 50S ribosomal protein L18 [K02881]
* LX00_16970: 50S ribosomal protein L19 [K02884]
* rplT (LX00_02950): 50S ribosomal protein L20 [K02887]
* rplU (LX00_14650): 50S ribosomal protein L21 [K02888]
* LX00_16520: 50S ribosomal protein L22 [K02890]
* LX00_16535: 50S ribosomal protein L23 [K02892]
* rplX (LX00_16490): 50S ribosomal protein L24 [K02895]
* LX00_03865: 50S ribosomal protein L25 [K02897]
* rpmA (LX00_14645): 50S ribosomal protein L27 [K02899]
* rpmB (LX00_02330): 50S ribosomal protein L28 [K02902]
* LX00_16505: 50S ribosomal protein L29 [K02904]
* rpmD (LX00_16455): 50S ribosomal protein L30 [K02907]
* rpmE (LX00_13255): 50S ribosomal protein L31 [K02909]
* LX00_02030: 50S ribosomal protein L31 [K02909]
* rpmF (LX00_03805): 50S ribosomal protein L32 [K02911]
* rpmG (LX00_02325): 50S ribosomal protein L33 [K02913]
* rpmH (LX00_00080): 50S ribosomal protein L34 [K02914]
* LX00_02945: 50S ribosomal protein L35 [K02916]
* LX00_16440: 50S ribosomal protein L36 [K02919]
* LX00_00250: 16S ribosomal RNA [K01977]
* LX00_01020: 16S ribosomal RNA [K01977]
* LX00_16025: 16S ribosomal RNA [K01977]
* LX00_16195: 16S ribosomal RNA [K01977]
* LX00_18685: 16S ribosomal RNA [K01977]
* LX00_03080: 16S ribosomal RNA [K01977]
* LX00_00265: 23S ribosomal RNA [K01980]
* LX00_03095: 23S ribosomal RNA [K01980]
* LX00_18670: 23S ribosomal RNA [K01980]
* LX00_16010: 23S ribosomal RNA [K01980]
* LX00_01035: 23S ribosomal RNA [K01980]
* LX00_16180: 23S ribosomal RNA [K01980]
* LX00_00270: 5S ribosomal RNA [K01985]
* LX00_01040: 5S ribosomal RNA [K01985]
* LX00_18665: 5S ribosomal RNA [K01985]
* LX00_16005: 5S ribosomal RNA [K01985]
* LX00_03100: 5S ribosomal RNA [K01985]
* LX00_16175: 5S ribosomal RNA [K01985]
